Linum_usitatissimum_SEED_model (dengxiao01/model_contorl): suberin monomers biosynthesis
Organism: Linum usitatissimum
6 reactions and 9 genes.
The model file names no subsystems; reactions are grouped by the subsystem or pathway that their identifiers have in BiGG, VMH, KEGG or MetaCyc, so a group may be only a fragment of its pathway.

reaction | equation | compartment | EC | gene rule | PMID
Feruloyl-CoA:tyramine N-(hydroxycinnamoyl)transferase | Feruloyl-CoA + Tyramine -> CoA + H+ + N-Feruloyltyramine | cytosol_0 | 2.3.1.110 | Lus10040418 or Lus10023533 | -
acyl-coa thiolase (c18:1(c9)) | H2O + cis-octadec-9-enoyl-coa -> CoA + H+ + Oleate | peroxisome_0 | 3.1.2.-, 3.1.2.2 | Lus10037853 or Lus10030385 | -
RXN-1103 | NADPH + O2 + H+ + 4-Coumarate -> H2O + NADP + Caffeate | cytosol_0 | - | Lus10033524 or Lus10020847 or Lus10020850 | -
RXN-1103 | NADPH + O2 + H+ + 4-Coumarate -> H2O + NADP + Caffeate | endoplasmic_Reticulum_0 | - | Lus10033524 or Lus10020847 or Lus10020850 | -
RXN-2121 | NADP + (9Z)-18-hydroxyoctadec-9-enoate <-> NADPH + H+ + 18-Oxooleate | cytosol_0 | 1.1.1.- | Lus10003176 or Lus10037640 | -
RXN-2122 | H2O + NADP + 18-Oxooleate <-> NADPH + 2 H+ + 1,18-9Z-octadecenedioic acid | cytosol_0 | 1.2.1.- | unknown gene | -

Genes: Lus10040418, Lus10023533, Lus10037853, Lus10030385, Lus10033524, Lus10020847, Lus10020850, Lus10003176, Lus10037640